Cardiolipin Biosynthesis CL(a-13:0/22:0/i-24:0/a-25:0) (SMP0253285)

Organism: Homo sapiens
Category: Metabolite Pathway / Metabolic

Summary:
Cardiolipin (CL) is an important component of the inner mitochondrial membrane where it constitutes about 20% of the total lipid composition. It is essential for the optimal function of numerous enzymes that are involved in mitochondrial energy metabolism (Wikipedia). Cardiolipin biosynthesis occurs mainly in the mitochondria, but there also exists an alternative synthesis route for CDP-diacylglycerol that takes place in the endoplasmic reticulum. This second route may supplement this pathway. All membrane-localized enzymes are coloured dark green in the image. First, dihydroxyacetone phosphate (or glycerone phosphate) from glycolysis is used by the cytosolic enzyme glycerol-3-phosphate dehydrogenase [NAD(+)] to synthesize sn-glycerol 3-phosphate. Second, the mitochondrial outer membrane enzyme glycerol-3-phosphate acyltransferase esterifies an acyl-group to the sn-1 position of sn-glycerol 3-phosphate to form 1-acyl-sn-glycerol 3-phosphate (lysophosphatidic acid or LPA). Third, the enzyme 1-acyl-sn-glycerol-3-phosphate acyltransferase converts LPA into phosphatidic acid (PA or 1,2-diacyl-sn-glycerol 3-phosphate) by esterifying an acyl-group to the sn-2 position of the glycerol backbone. PA is then transferred to the inner mitochondrial membrane to continue cardiolipin synthesis. Fourth, magnesium-dependent phosphatidate cytidylyltransferase catalyzes the conversion of PA into CDP-diacylglycerol. Fifth, CDP-diacylglycerol--glycerol-3-phosphate 3-phosphatidyltransferase synthesizes phosphatidylglycerophosphate (PGP). Sixth, phosphatidylglycerophosphatase and protein-tyrosine phosphatase dephosphorylates PGP to form phosphatidylglycerol (PG). Last, cardiolipin synthase catalyzes the synthesis of cardiolipin by transferring a phosphatidyl group from a second CDP-diacylglycerol to PG. It requires a divalent metal cation cofactor.

Reactions among these elements:
1. Dihydroxyacetone phosphate + NADH => Glycerol 3-phosphate + NAD; catalyst: Glycerol-3-phosphate dehydrogenase [NAD(+)], cytoplasmic (GPD1)
2. Anteisotridecanoyl-CoA + Glycerol 3-phosphate => Coenzyme A + LysoPA(a-13:0/0:0); catalyst: Glycerol-3-phosphate acyltransferase (GPAM)

Proteins:
Glycerol-3-phosphate dehydrogenase [NAD(+)], cytoplasmic (GPD1, P21695); 1-Acyl-sn-glycerol-3-phosphate acyltransferase epsilon (AGPAT5, Q9NUQ2); Phosphatidate cytidylyltransferase 2 (CDS2, O95674); CDP-diacylglycerol--glycerol-3-phosphate 3-phosphatidyltransferase, mitochondrial (PGS1, Q32NB8); Phosphatidylglycerophosphatase and protein-tyrosine phosphatase 1 (PTPMT1, Q8WUK0); Cardiolipin synthase (CRLS1, Q9UJA2); Glycerol-3-phosphate acyltransferase

Genes in the diagram:
GPAM

Metabolites:
Anteisotridecanoyl-CoA; CDP-DG(i-24:0/a-25:0); Coenzyme A; Cytidine monophosphate; Cytidine triphosphate; Dihydroxyacetone phosphate; Docosanoyl-CoA; Glycerol 3-phosphate; Hydrogen Ion; LysoPA(a-13:0/0:0); NAD; NADH; PG(16:0/16:0); Phosphate; Pyrophosphate; Water

References:
PMID 16678169, PMID 21173190, PMID 22409430, PMID 18238778, PMID 24549054, PMID 7772607, PMID 14702039, PMID 17974005